Cardiolipin Biosynthesis CL(i-13:0/14:0/15:0/i-22:0) (SMP0677001)

Organism: Rattus norvegicus
Category: Metabolite Pathway / Metabolic
Propagated by homology from SMP0231316

Summary
Cardiolipin (CL) is an important component of the inner mitochondrial membrane where it constitutes about 20% of the total lipid composition. It is essential for the optimal function of numerous enzymes that are involved in mitochondrial energy metabolism (Wikipedia). Cardiolipin biosynthesis occurs mainly in the mitochondria, but there also exists an alternative synthesis route for CDP-diacylglycerol that takes place in the endoplasmic reticulum. This second route may supplement this pathway. All membrane-localized enzymes are coloured dark green in the image. First, dihydroxyacetone phosphate (or glycerone phosphate) from glycolysis is used by the cytosolic enzyme glycerol-3-phosphate dehydrogenase [NAD(+)] to synthesize sn-glycerol 3-phosphate. Second, the mitochondrial outer membrane enzyme glycerol-3-phosphate acyltransferase esterifies an acyl-group to the sn-1 position of sn-glycerol 3-phosphate to form 1-acyl-sn-glycerol 3-phosphate (lysophosphatidic acid or LPA). Third, the enzyme 1-acyl-sn-glycerol-3-phosphate acyltransferase converts LPA into phosphatidic acid (PA or 1,2-diacyl-sn-glycerol 3-phosphate) by esterifying an acyl-group to the sn-2 position of the glycerol backbone. PA is then transferred to the inner mitochondrial membrane to continue cardiolipin synthesis. Fourth, magnesium-dependent phosphatidate cytidylyltransferase catalyzes the conversion of PA into CDP-diacylglycerol. Fifth, CDP-diacylglycerol--glycerol-3-phosphate 3-phosphatidyltransferase synthesizes phosphatidylglycerophosphate (PGP). Sixth, phosphatidylglycerophosphatase and protein-tyrosine phosphatase dephosphorylates PGP to form phosphatidylglycerol (PG). Last, cardiolipin synthase catalyzes the synthesis of cardiolipin by transferring a phosphatidyl group from a second CDP-diacylglycerol to PG. It requires a divalent metal cation cofactor.

References
PMID 15057822, PMID 22673903, PMID 15489334, PMID 15632090